Vitamin B2 metabolism in Streptococcus mutans TCI 153
Subsystem of AGORA2 Streptococcus mutans TCI 153, a genome-scale metabolic model of Streptococcus mutans TCI 153, version 2.01. It holds 6 reactions and 14 genes.

- 4 Fe2+ + 4 H+ + O2 → 4 Fe3+ + 2 H2O in the cytosol. Ferroxidase (EC 1.16.3.1), encoded by K7M_RS0102435. MetaNetX MNXR2250.
- ATP + GTP → AMP + Guanosine 3-diphosphate 5-triphosphate + H+ in the cytosol. GTP diphosphokinase (EC 2.7.6.5), encoded by K7M_RS0109180 or (K7M_RS0104145 or WP_002263263.1 or K7M_RS0104730 or WP_019805222.1 or WP_002263645.1 or WP_002262356.1). MetaNetX MNXR69192.
- H2O + NMN → phosphate + N-Ribosylnicotinamide in the cytosol. 5-Nucleotidase (dTMP) (EC 3.1.3.35, 3.1.3.5, 3.1.3.89), encoded by K7M_RS0105490. MetaNetX MNXR15016.
- ATP + Riboflavin → ADP + FMN + H+ in the cytosol. Riboflavin Kinase (EC 2.7.1.26), encoded by K7M_RS0105180 and K7M_RS0105180. KEGG R00549; MetaNetX MNXR103429.
- ATP + FMN + H+ → FAD + Diphosphate in the cytosol. FMN Adenylyltransferase (EC 2.7.7.2), encoded by K7M_RS0105180 and K7M_RS0105180. Rhea 17240; KEGG R00161; MetaNetX MNXR95501.
- FMN + H+ + NADH → Reduced FMN + NAD+ in the cytosol. FMN reductase (EC 1.5.1.29), encoded by WP_002276994.1 or WP_002262026.1 or I6L88_RS03975 or I6L88_RS09460. MetaNetX MNXR69003.

Genes: K7M_RS0102435, K7M_RS0105180, WP_002276994.1, WP_002262026.1, I6L88_RS03975, I6L88_RS09460, K7M_RS0109180, K7M_RS0104145, WP_002263263.1, K7M_RS0104730, WP_019805222.1, WP_002263645.1, WP_002262356.1, K7M_RS0105490